Pyrimidine metabolism in Lacticaseibacillus casei
Subsystem of Lactobacillus casei strain P3 (Tjmoutinho/Lactobacillus), a genome-scale metabolic model of Lacticaseibacillus casei. It holds 45 reactions and 37 genes.
The model file names no subsystems; reactions are grouped by the subsystem or pathway that their identifiers have in BiGG, VMH, KEGG or MetaCyc, so a group may be only a fragment of its pathway.

- ATP + CMP + H+ ⇌ ADP + CDP in the cytosol. ATP:CMP phosphotransferase (EC 2.7.4.14, 2.7.4.25), encoded by 1582__SBML_DOThSBML_DOT__peg_._325.
- CDP + trdrd → H2O + dCDP + trdox in the cytosol. 2'-Deoxycytidine diphosphate:oxidized-thioredoxin 2'-oxidoreductase (EC 1.17.4.1), encoded by 1582__SBML_DOThSBML_DOT__peg_._1267 and 1582__SBML_DOThSBML_DOT__peg_._563 and 1582__SBML_DOThSBML_DOT__peg_._564.
- ATP + dCDP ⇌ ADP + dCTP in the cytosol. ATP:dCDP phosphotransferase (EC 2.7.4.6), encoded by 1582__SBML_DOThSBML_DOT__peg_._1256.
- 2 H2O + dCTP ⇌ PPi + NH3 + H+ + dUMP in the cytosol. dCTP aminohydrolase (dUMP-forming) (EC 3.5.4.30), encoded by 1582__SBML_DOThSBML_DOT__peg_._1713.
- ATP + Deoxyuridine ⇌ ADP + H+ + dUMP in the cytosol. ATP:deoxyuridine 5'-phosphotransferase (EC 2.7.1.21), encoded by 1582__SBML_DOThSBML_DOT__peg_._94.
- ATP + H+ + dUMP ⇌ ADP + dUDP in the cytosol. ATP:dUMP phosphotransferase (EC 2.7.4.4, 2.7.4.9), encoded by 1582__SBML_DOThSBML_DOT__peg_._2256.
- ATP + dUDP ⇌ ADP + dUTP in the cytosol. ATP:dUDP phosphotransferase (EC 2.7.4.6), encoded by 1582__SBML_DOThSBML_DOT__peg_._1256.
- H2O + dUTP → PPi + 2 H+ + dUMP in the cytosol. dUTP nucleotidohydrolase (EC 3.6.1.19, 3.6.1.23), encoded by 1582__SBML_DOThSBML_DOT__peg_._2953 or 1582__SBML_DOThSBML_DOT__peg_._364.
- 5-10-Methylenetetrahydrofolate + dUMP → dTMP + Dihydrofolate in the cytosol. 5,10-Methylenetetrahydrofolate:dUMP C-methyltransferase (EC 2.1.1.45), encoded by 1582__SBML_DOThSBML_DOT__peg_._334.
- ATP + Thymidine ⇌ ADP + H+ + dTMP in the cytosol. ATP:thymidine 5'-phosphotransferase (EC 2.7.1.21), encoded by 1582__SBML_DOThSBML_DOT__peg_._94.
- ATP + H+ + dTMP ⇌ ADP + dTDP in the cytosol. ATP:dTMP phosphotransferase (EC 2.7.4.12, 2.7.4.13, 2.7.4.9), encoded by 1582__SBML_DOThSBML_DOT__peg_._1965.
- ATP + dTDP ⇌ ADP + TTP in the cytosol. ATP:dTDP phosphotransferase (EC 2.7.4.6), encoded by 1582__SBML_DOThSBML_DOT__peg_._1256.
- ATP + H+ + dCMP ⇌ ADP + dCDP in the cytosol. ATP:dCMP phosphotransferase (EC 2.7.4.14, 2.7.4.25), encoded by 1582__SBML_DOThSBML_DOT__peg_._325.
- NADPH + H+ + trdox ⇌ NADP + trdrd in the cytosol. NADPH:oxidized-thioredoxin oxidoreductase (EC 1.6.4.5, 1.8.1.9), encoded by 1582__SBML_DOThSBML_DOT__peg_._1338 or 1582__SBML_DOThSBML_DOT__peg_._2559.
- CTP + trdrd → H2O + dCTP + trdox in the cytosol. 2'-Deoxyuridine 5'-triphosphate:oxydized-thioredoxin 2'-oxidoreductase (EC 1.17.4.2), encoded by 1582__SBML_DOThSBML_DOT__peg_._1529.
- UTP + trdrd → H2O + dUTP + trdox in the cytosol. 2'-Deoxyuridine 5'-triphosphate:oxydized-thioredoxin 2'-oxidoreductase (EC 1.17.4.2), encoded by 1582__SBML_DOThSBML_DOT__peg_._1529.
- UDP + trdrd → H2O + dUDP + trdox in the cytosol. 2'-Deoxyuridine 5'-diphosphate:oxidized-thioredoxin 2'-oxidoreductase (EC 1.17.4.1), encoded by 1582__SBML_DOThSBML_DOT__peg_._1267 and 1582__SBML_DOThSBML_DOT__peg_._563 and 1582__SBML_DOThSBML_DOT__peg_._564.
- ATP + CDP ⇌ ADP + CTP in the cytosol. ATP:CDP phosphotransferase (EC 2.7.4.6), encoded by 1582__SBML_DOThSBML_DOT__peg_._1256.
- ATP + NH3 + UTP ⇌ ADP + Phosphate + CTP + 2 H+ in the cytosol. UTP:ammonia ligase(ADP-forming) (EC 6.3.4.2), encoded by 1582__SBML_DOThSBML_DOT__peg_._1427 or 1582__SBML_DOThSBML_DOT__peg_._2686.
- H2O + H+ + dCMP → NH3 + dUMP in the cytosol. dCMP aminohydrolase (EC 3.5.4.12), encoded by 1582__SBML_DOThSBML_DOT__peg_._576.
- H2O + S-Dihydroorotate ⇌ H+ + N-Carbamoyl-L-aspartate in the cytosol. (S)-Dihydroorotate amidohydrolase (EC 3.5.2.3), encoded by 1582__SBML_DOThSBML_DOT__peg_._546.
- ITP + Cytidine ⇌ CMP + H+ + IDP in the cytosol. ITP:cytidine 5'-phosphotransferase (EC 2.7.1.48), encoded by 1582__SBML_DOThSBML_DOT__peg_._325.
- ITP + Uridine ⇌ H+ + IDP + UMP in the cytosol. ITP:uridine 5'-phosphotransferase (EC 2.7.1.48), encoded by 1582__SBML_DOThSBML_DOT__peg_._2216.
- GTP + Uridine ⇌ GDP + H+ + UMP in the cytosol. GTP:uridine 5'-phosphotransferase (EC 2.7.1.48), encoded by 1582__SBML_DOThSBML_DOT__peg_._2216.
- ATP + H+ + UMP ⇌ ADP + UDP in the cytosol. ATP:UMP phosphotransferase (EC 2.7.4.14, 2.7.4.22, 2.7.4.4), encoded by 1582__SBML_DOThSBML_DOT__peg_._1453 or 1582__SBML_DOThSBML_DOT__peg_._2256.
- ATP + Uridine ⇌ ADP + H+ + UMP in the cytosol. ATP:uridine 5'-phosphotransferase (EC 2.7.1.48), encoded by 1582__SBML_DOThSBML_DOT__peg_._2216.
- GTP + Cytidine ⇌ GDP + CMP + H+ in the cytosol. GTP:cytidine 5'-phosphotransferase (EC 2.7.1.-, 2.7.1.48), encoded by 1582__SBML_DOThSBML_DOT__peg_._2216.
- H2O + 2',3'-Cyclic CMP → H+ + 3'-CMP in the cytosol. 2',3'-Cyclic CMP 3'-nucleotidohydrolase (EC 3.1.4.16), encoded by 1582__SBML_DOThSBML_DOT__peg_._307.
- H2O + 2',3'-Cyclic UMP → H+ + 3'-UMP in the cytosol. 2',3'-Cyclic UMP 3'-nucleotidohydrolase (EC 3.1.4.16), encoded by 1582__SBML_DOThSBML_DOT__peg_._307.
- H2O + 2 ATP + L-Glutamine + H2CO3 → 2 ADP + Phosphate + L-Glutamate + 2 H+ + Carbamoylphosphate in the cytosol. hydrogen-carbonate:L-glutamine amido-ligase (ADP-forming, carbamate-phosphorylating) (EC 6.3.5.5), encoded by 1582__SBML_DOThSBML_DOT__peg_._544 and 1582__SBML_DOThSBML_DOT__peg_._545.
- L-Aspartate + Carbamoylphosphate → Phosphate + H+ + N-Carbamoyl-L-aspartate in the cytosol. Carbamoyl-phosphate:L-aspartate carbamoyltransferase (EC 2.1.3.2), encoded by 1582__SBML_DOThSBML_DOT__peg_._547.
- ATP + Cytidine ⇌ ADP + CMP + H+ in the cytosol. ATP:cytidine 5'-phosphotransferase (EC 2.7.1.-, 2.7.1.213, 2.7.1.48), encoded by 1582__SBML_DOThSBML_DOT__peg_._2216.
- H2O + H+ + Deoxycytidine → NH3 + Deoxyuridine in the cytosol. Deoxycytidine aminohydrolase (EC 3.5.4.14, 3.5.4.5), encoded by 1582__SBML_DOThSBML_DOT__peg_._1713 or 1582__SBML_DOThSBML_DOT__peg_._2247.
- Phosphate + Deoxyuridine ⇌ Uracil + deoxyribose-1-phosphate in the cytosol. deoxyuridine:orthophosphate 2-deoxy-D-ribosyltransferase (EC 2.4.2.1, 2.4.2.23, 2.4.2.3), encoded by 1582__SBML_DOThSBML_DOT__peg_._1683 or 1582__SBML_DOThSBML_DOT__peg_._1910.
- Uracil + ribose-5-phosphate → H2O + Pseudouridine 5'-phosphate in the cytosol. uracil hydro-lyase (adding D-ribose 5-phosphate;pseudouridine-5'-phosphate-forming) (EC 3.2.-.-, 4.2.1.70), encoded by 1582__SBML_DOThSBML_DOT__peg_._319 and 1582__SBML_DOThSBML_DOT__peg_._382 and 1582__SBML_DOThSBML_DOT__peg_._551.
- Uracil + PRPP → PPi + H+ + UMP in the cytosol. UMP:diphosphate phospho-alpha-D-ribosyltransferase (EC 2.4.2.9), encoded by 1582__SBML_DOThSBML_DOT__peg_._101 and 1582__SBML_DOThSBML_DOT__peg_._549.
- Phosphate + Uridine ⇌ Uracil + Ribose 1-phosphate in the cytosol. Uridine:phosphate alpha-D-ribosyltransferase (EC 2.4.2.2, 2.4.2.3), encoded by 1582__SBML_DOThSBML_DOT__peg_._1910.
- Phosphate + Cytidine ⇌ Cytosine + Ribose 1-phosphate in the cytosol. Cytidine:orthophosphate alpha-D-ribosyltransferase (EC 2.4.2.2), encoded by 1582__SBML_DOThSBML_DOT__peg_._1910.
- O2 + S-Dihydroorotate → H2O2 + Orotate in the cytosol. (S)-dihydroorotate:fumarate oxidoreductase (EC 1.3.3.1, 1.3.98.1), encoded by 1582__SBML_DOThSBML_DOT__peg_._2877.
- PRPP + Orotate → PPi + H+ + Orotidylic acid in the cytosol. Orotidine-5'-phosphate:diphosphate phospho-alpha-D-ribosyl-transferase (EC 2.4.2.10), encoded by 1582__SBML_DOThSBML_DOT__peg_._541 or 1582__SBML_DOThSBML_DOT__peg_._2857.
- H+ + Orotidylic acid → CO2 + UMP in the cytosol. orotidine-5'-phosphate carboxy-lyase (UMP-forming) (EC 4.1.1.23), encoded by 1582__SBML_DOThSBML_DOT__peg_._542.
- H2O + H+ + Cytidine → NH3 + Uridine in the cytosol. Cytidine aminohydrolase (EC 3.5.4.5), encoded by 1582__SBML_DOThSBML_DOT__peg_._1713 or 1582__SBML_DOThSBML_DOT__peg_._2247.
- ATP + UDP ⇌ ADP + UTP in the cytosol. ATP:UDP phosphotransferase (EC 2.7.4.6), encoded by 1582__SBML_DOThSBML_DOT__peg_._1256.
- H2O + ATP + L-Glutamine + UTP → ADP + Phosphate + L-Glutamate + CTP + 2 H+ in the cytosol. UTP:L-glutamine amido-ligase (ADP-forming) (EC 6.3.4.2), encoded by 1582__SBML_DOThSBML_DOT__peg_._1427 or 1582__SBML_DOThSBML_DOT__peg_._2686.
- UTP + Cytidine ⇌ UDP + CMP + H+ in the cytosol. UTP:cytidine 5'-phosphotransferase (EC 2.7.1.48), encoded by 1582__SBML_DOThSBML_DOT__peg_._2216.